Folate metabolism in Salmonella enterica subsp enterica serovar Newport str CVM 21538
Subsystem of AGORA2 Salmonella enterica subsp enterica serovar Newport str CVM 21538, a genome-scale metabolic model of Salmonella enterica subsp enterica serovar Newport str CVM 21538, version 2.01. It holds 28 reactions and 26 genes.

reaction | equation | compartment | EC | gene rule | PMID
4-amino-4-deoxychorismate synthase | chorismate + L-glutamine => 4-amino-4-deoxychorismate + L-glutamate | cytosol | 2.6.1.85 | 796731.3.3596_22.peg or 796731.3.4572_21.peg | -
4-aminobenzoate synthase | 4-amino-4-deoxychorismate => 4-Aminobenzoate + H+ + Pyruvate | cytosol | 4.1.3.38 | 796731.3.2765.peg | -
dihydropteroate synthase | 2-Amino-4-hydroxy-6-hydroxymethyl-7,8-dihydropteridine + 4-Aminobenzoate => Dihydropteroate + H2O | cytosol | 2.5.1.15 | WP_000445186.1 | -
dihydrofolate synthase | ATP + Dihydropteroate + L-glutamate => ADP + 7,8-Dihydrofolate + H+ + phosphate | cytosol | 6.3.2.12 | 796731.3.191_11_19.peg | -
dihydrofolate reductase | 7,8-Dihydrofolate + NADP+ <=> Folate + NADPH | cytosol | 1.5.1.3 | SEEN538_RS19815 | -
Dihydrofolate Reductase | 7,8-Dihydrofolate + H+ + NADPH <=> NADP+ + 5,6,7,8-Tetrahydrofolate | cytosol | 1.5.1.3 | 796731.3.2147_12.peg | -
5-Formyltetrahydrofolate:L-glutamate N-formiminotransferase | 5-formyltetrahydrofolate(2-) + L-glutamate <=> H+ + N-Formyl-L-glutamate + 5,6,7,8-Tetrahydrofolate | cytosol | - | SEEN538_RS02015 or WP_001285165.1 | -
TetrahydrofolateL-glutamate gamma-ligase (ADP-forming) | ATP + L-glutamate + 5,6,7,8-Tetrahydrofolate => ADP + H+ + phosphate + Tetrahydrofolyl-[Glu](2) | cytosol | 6.3.2.17 | 796731.3.191_11_19.peg | -
Glutamate formiminotransferase (EC 2.1.2.5) @ Glutamate formyltransferase | 5-Formiminotetrahydrofolate + L-glutamate <=> N-Formimidoyl-L-glutamate + H+ + 5,6,7,8-Tetrahydrofolate | cytosol | 2.1.2.5 | SEEN538_RS02015 or WP_001285165.1 | -
Glycine Cleavage System | Glycine + NAD+ + 5,6,7,8-Tetrahydrofolate => CO2 + 5,10-Methylenetetrahydrofolate + NADH + Ammonium | cytosol | 2.1.2.10 | WP_001266937.1 or WP_000972963.1 or (WP_001028589.1 or SEEN538_RS06670) | -
methylenetetrahydrofolate reductase NADPH2 | 5-Methyltetrahydrofolate + NADP+ <=> 2 H+ + 5,10-Methylenetetrahydrofolate + NADPH | cytosol | 1.5.1.20 | SEEN538_RS22855 | -
Methylenetetrahydrofolate Dehydrogenase (NADP) | 5,10-Methylenetetrahydrofolate + NADP+ <=> 5,10-Methenyltetrahydrofolate + NADPH | cytosol | 1.5.1.5 | SEEN538_RS17365 and SEEN538_RS17365 | -
aminomethyltransferase | 5-formyltetrahydrofolate(2-) + H+ <=> H2O + 5,10-Methenyltetrahydrofolate | cytosol | - | SEEN538_RS06670 or WP_001028589.1 | -
Methenyltetrahydrofolate Cyclohydrolase | H2O + 5,10-Methenyltetrahydrofolate <=> 10-Formyltetrahydrofolate + H+ | cytosol | 3.5.4.9 | SEEN538_RS17365 and SEEN538_RS17365 | -
Folylpolyglutamate Synthetase (10Fthf) | 10-Formyltetrahydrofolate + ATP + 4 L-glutamate => 10-formyltetrahydrofolate-[Glu](5) + ADP + 3 H2O + H+ + phosphate | cytosol | 6.3.2.17 | SEEN538_RS07400 and SEEN538_RS07400 | -
formyltetrahydrofolate deformylase | 10-Formyltetrahydrofolate + H2O => Formate + H+ + 5,6,7,8-Tetrahydrofolate | cytosol | 3.5.1.10 | WP_001191156.1 or SEEN538_RS10715 | -
rxn03005 | N2-Formyl-N1-(5-phospho-D-ribosyl)glycinamide + 2 H+ + 5,6,7,8-Tetrahydrofolate <=> N1-(5-Phospho-D-ribosyl)glycinamide + H2O + 5,10-Methenyltetrahydrofolate | cytosol | - | SEEN538_RS06670 or WP_001028589.1 | -
dihydropteroate synthase | 2-Amino-4-hydroxy-6-hydroxymethyl-7,8-dihydropteridine diphosphate + 4-Aminobenzoate => Dihydropteroate + Diphosphate | cytosol | 2.5.1.15 | 796731.3.4077.peg | -
Meso-diaminopimelate D-dehydrogenase | meso-2,6-Diaminoheptanedioate + H2O + NADP+ <=> H+ + L-2-Amino-6-oxopimelate + NADPH + Ammonium | cytosol | 1.4.1.16 | 796731.3.3777.peg | -
Dihydroneopterin triphosphate pyrophosphatase | 7,8-dihydroneopterin 3-triphosphate(4-) + H2O => Dihydroneopterin monophosphate + H+ + Diphosphate | cytosol | 3.6.1.- | - | -
Dihydroneopterin monophosphate dephosphorylase | Dihydroneopterin monophosphate + H2O => Dihydroneopterin + phosphate | cytosol | 3.6.1.- | - | -
dihydroneopterin aldolase | Dihydroneopterin => 2-Amino-4-hydroxy-6-hydroxymethyl-7,8-dihydropteridine + glycolaldehyde | cytosol | 4.1.2.25 | 796731.3.3996_7.peg | -
2-amino-4-hydroxy-6-hydroxymethyldihydropteridine diphosphokinase | 2-Amino-4-hydroxy-6-hydroxymethyl-7,8-dihydropteridine + ATP => 2-Amino-4-hydroxy-6-hydroxymethyl-7,8-dihydropteridine diphosphate + AMP + H+ | cytosol | 2.7.6.3 | 796731.3.2040.peg | -
5-Formethyltetrahydrofolate Cyclo-Ligase | 5-formyltetrahydrofolate(2-) + ATP => ADP + 5,10-Methenyltetrahydrofolate + phosphate | cytosol | 6.3.3.2 | (WP_012512869.1 or SEEN538_RS03845) or WP_001263753.1 | -
GTP 7, 8-8, 9-Dihydrolase | GTP + H2O => Formamidopyrimidine nucleoside triphosphate | cytosol | 3.5.4.16 | SEEN538_RS08270 | -
Formamidopyrimidine Nucleoside Triphosphate 7, 8-8, 9-Dihydrolase | Formamidopyrimidine nucleoside triphosphate + H2O => 2,5-Diaminopyrimidine nucleoside triphosphate + Formate + H+ | cytosol | 3.5.4.16 | SEEN538_RS08270 | -
GTP 7, 8-8, 9-Dihydrolase | 2,5-Diaminopyrimidine nucleoside triphosphate => 2,5-Diamino-6-(5-triphosphoryl-3,4-trihydroxy-2-oxopentyl)- amino-4-oxopyrimidine | cytosol | 3.5.4.16 | SEEN538_RS08270 | -
2-Amino-4-Hydroxy-6- (Erythro-1, 2, 3-Trihydroxypropyl) Dihydropteridine Triphosphate 7, 8-8, 9-Dihydrolase | 7,8-dihydroneopterin 3-triphosphate(4-) + H2O => 2,5-Diamino-6-(5-triphosphoryl-3,4-trihydroxy-2-oxopentyl)- amino-4-oxopyrimidine | cytosol | 3.5.4.16 | SEEN538_RS08270 | -

Genes: SEEN538_RS02015, WP_001285165.1, 796731.3.2765.peg, 796731.3.3596_22.peg, 796731.3.4572_21.peg, 796731.3.3777.peg, SEEN538_RS19815, 796731.3.2147_12.peg, 796731.3.191_11_19.peg, 796731.3.3996_7.peg, WP_000445186.1, 796731.3.4077.peg, SEEN538_RS06670, WP_001028589.1, SEEN538_RS07400, WP_012512869.1, SEEN538_RS03845, WP_001263753.1, WP_001191156.1, SEEN538_RS10715, WP_001266937.1, WP_000972963.1, 796731.3.2040.peg, SEEN538_RS22855, SEEN538_RS17365, SEEN538_RS08270